One subsystem of AGORA2 Mycobacterium avium subsp paratuberculosis S397, a genome-scale metabolic model of Mycobacterium avium subsp paratuberculosis S397, version 2.01: 10 reactions and 12 genes.
Reactions are grouped by the subsystem they have in other AGORA2 strains.

- L-Glutamate 1-semialdehyde ⇌ 5-Amino-4-oxopentanoate in the cytoplasm. glutamate-1-semialdehyde aminotransferase (EC 5.4.3.8), encoded by MAPS_RS07795.
- 2 5-Amino-4-oxopentanoate → 2 H2O + H+ + Porphobilinogen in the cytoplasm. Porphobilinogen Synthase (EC 4.2.1.24), encoded by MAPS_RS07870.
- H2O + 4 Porphobilinogen → Hydroxymethylbilane + 4 Ammonium in the cytoplasm. Hydroxymethylbilane Synthase (EC 2.5.1.61, 4.3.1.8), encoded by MAPS_RS07880.
- Hydroxymethylbilane → H2O + Uroporphyrinogen III in the cytoplasm. Uroporphyrinogen-Iii Synthase (EC 4.2.1.75), encoded by WP_003874025.1 or MAPS_RS07875 or MAPS_RS10075 or WP_003874158.1.
- 4 H+ + Uroporphyrinogen III → 4 CO2 + Coproporphyrinogen III in the cytoplasm. Uroporphyrinogen Decarboxylase (Uroporphyrinogen Iii) (EC 4.1.1.37), encoded by MAPS_RS15345.
- Coproporphyrinogen III + 2 H+ + O2 → 2 CO2 + 2 H2O + Protoporphyrinogen IX in the cytoplasm. Coproporphyrinogen Oxidase (O2 Required) (EC 1.3.3.3), encoded by WP_023883147.1.
- 3 O2 + 2 Protoporphyrinogen IX → 6 H2O + 2 Protoporphyrin in the cytoplasm. protoporphyrin hydrolase (EC 1.3.3.4), encoded by MAPS_RS15350.
- Fe2+ + Protoporphyrin → 2 H+ + Protoheme in the cytoplasm. Ferrochelatase, Cytosol, encoded by MAPS_RS19450.
- Farnesyl diphosphate + H2O + Protoheme → Heme O + Diphosphate in the cytoplasm. Heme O synthase (EC 2.5.1.-), encoded by MAPS_RS19285.
- UroporphyrinogenI + 4 H+ → 4 CO2 + Coproporphyrinogen I in the cytoplasm. uroporphyrinogen decarboxylase (uroporphyrinogen I) (EC 4.1.1.37), encoded by MAPS_RS15345.

Genes: WP_023883147.1, MAPS_RS19450, MAPS_RS07795, MAPS_RS19285, MAPS_RS07880, MAPS_RS07870, MAPS_RS15350, WP_003874025.1, MAPS_RS07875, MAPS_RS10075, WP_003874158.1, MAPS_RS15345

Subsystem: Heme synthesis